One subsystem of Path2Models BMID000000141545, a genome-scale metabolic model of Bacteroides fragilis (strain 638R): 6 reactions and 14 genes.
The model assigns no subsystems; reactions are grouped by the KEGG pathway of their KEGG reaction, so a group may be only a fragment of its pathway. Arrows are two-way because the pipeline did not curate directions.

- H2O + L-alanine zwitterion + NAD(+) <=> H(+) + NADH(2-) + NH4(+) + pyruvate in the intracellular. L-Alanine:NAD+ oxidoreductase (deaminating) (EC 1.4.1.1), encoded by BF638R_1490 or MetaCyc_GHND_1427_MONOMER.
- H2O + NAD(+) + L-glutamate <=> H(+) + NADH(2-) + NH4(+) + 2-oxoglutarate in the intracellular. L-glutamate:NAD+ oxidoreductase (deaminating) (EC 1.4.1.2, 1.4.1.3, 1.4.1.4), encoded by BF638R_3436 or BF638R_3459 or BF638R_0594 or BF638R_0987 or BF638R_1601 or MetaCyc_GHND_3332_MONOMER or MetaCyc_GHND_3354_MONOMER.
- CoA + acetyl phosphate(2-) <=> acetyl-CoA(4-) + phosphate in the intracellular. acetyl-CoA:phosphate acetyltransferase (EC 2.3.1.8), encoded by BF638R_0489 or MetaCyc_GHND_469_MONOMER.
- H(+) + L-cysteate(1-) <=> CO(2) + taurine in the intracellular. 3-Sulfo-L-alanine carboxy-lyase (taurine-forming) (EC 4.1.1.-, 4.1.1.15, 4.1.1.29), encoded by BF638R_0459.
- H(+) + 3-sulfino-L-alanine <=> CO(2) + hypotaurine zwitterion in the intracellular. 3-Sulfino-L-alanine carboxy-lyase (EC 4.1.1.15, 4.1.1.29), encoded by BF638R_0459.
- acetyl phosphate(2-) + ADP <=> acetate + ATP in the intracellular. ATP:acetate phosphotransferase (EC 2.7.2.1, 2.7.2.15), encoded by BF638R_0490 or MetaCyc_GHND_470_MONOMER.

Subsystem: Taurine and hypotaurine metabolism